TCA cycle in Olegusella massiliensis KHD7
Subsystem of EMBL GEMs Olegusella massiliensis KHD7, a genome-scale metabolic model of Olegusella massiliensis KHD7. It holds 3 reactions and 2 genes.
The model file names no subsystems; reactions are grouped by the subsystem or pathway that their identifiers have in BiGG, VMH, KEGG or MetaCyc, so a group may be only a fragment of its pathway.

reaction | equation | compartment | EC | gene rule | PMID
Pyruvate carboxylase | ATP + Bicarbonate + Pyruvate → ADP + H+ + Oxaloacetate + Phosphate | cytosol | 6.4.1.1 | WP_068540699.1 | -
Pyruvate dehydrogenase (dihydrolipoamide dehydrogenase) reversible | NAD+ + Dihydrolipoamide → H+ + NADH + Lipoamide | cytosol | 1.8.1.4 | WP_068540254.1 | -
Oxoglutarate dehydrogenase (lipoamide) | 2-Oxoglutarate + H+ + Lipoamide ⇌ CO2 + S Succinyldihydrolipoamide | cytosol | 1.2.4.2 | - | -